AGORA2 Staphylococcus aureus M0770: Squalene and cholesterol synthesis
Organism: Staphylococcus aureus M0770
5 reactions and 5 genes.

- CoA + H+ + Hydroxymethylglutaryl-CoA <-> Acetoacetyl-CoA + Acetyl-CoA + H2O in the cytosol. Hydroxymethylglutaryl CoA synthase (EC 2.3.3.10), encoded by U3E_RS08535.
- ATP + (R)-mevalonate -> (R)-5-phosphonatomevalonate(3-) + ADP + H+ in the cytosol. Mevalonate Kinase (ATP) Cytosol, encoded by U3E_RS12305.
- (R)-5-phosphonatomevalonate(3-) + ATP -> (R)-5-Diphosphomevalonate + ADP in the cytosol. Phosphomevalonate Kinase, Cytosol, encoded by U3E_RS12315.
- (R)-5-Diphosphomevalonate + ATP -> ADP + CO2 + Isopentenyl diphosphate + phosphate in the cytosol. Diphosphomevalonate Decarboxylase, Cytosol, encoded by U3E_RS12310.
- Isopentenyl diphosphate <-> Dimethylallyl diphosphate in the cytosol. Isopentenyl-Diphosphate D-Isomerase (EC 5.3.3.2), encoded by U3E_RS07555.